Nucleotide salvage pathway in Intestinimonas nov ERR1022454
Subsystem of AGORA2 Intestinimonas nov ERR1022454, a genome-scale metabolic model of Intestinimonas nov ERR1022454, version 2.01. It holds 3 reactions and 2 genes.
Reactions are grouped by the subsystem they have in other AGORA2 strains.

1. Guanine Phosphoribosyltransferase, EC 2.4.2.22, 2.4.2.7, 2.4.2.8
   Guanine + 5-Phospho-alpha-D-ribose 1-diphosphate → GMP + Diphosphate  (cytoplasm)
   Genes: ERR1022454.contigs.RAST.CDS.3343

2. Hypoxanthine Phosphoribosyltransferase (Hypoxanthine), EC 2.4.2.8
   Hypoxanthine + 5-Phospho-alpha-D-ribose 1-diphosphate → IMP + Diphosphate  (cytoplasm)
   Genes: ERR1022454.contigs.RAST.CDS.3343

3. uracil phosphoribosyltransferase, EC 2.4.2.9
   5-Phospho-alpha-D-ribose 1-diphosphate + uracil → Diphosphate + UMP  (cytoplasm)
   Genes: unknown gene and ERR1022454.contigs.RAST.CDS.2713